Microbial metabolism in diverse environments - Mycoplasmopsis anatis
KEGG pathway mani01120
Organism: Mycoplasmopsis anatis (Prokaryotes > Bacteria > Mycoplasmatota > Mycoplasmopsis)
Derived from the reference map by orthology, which does not show that the pathway is active here.
Only part of this genome's gene assignments is listed here.
Class: Pathway map

[Formaldehyde assimilation, ribulose monophosphate pathway (module M00345, partly present)]
(1) D-Ribulose 5-phosphate + Formaldehyde <=> D-arabino-Hex-3-ulose 6-phosphate. Reaction R05338.
(2) D-arabino-Hex-3-ulose 6-phosphate <=> D-Fructose 6-phosphate. Reaction R05339.
(3) D-Fructose 6-phosphate <=> D-Fructose 1,6-bisphosphate. ATP + D-Fructose 6-phosphate <=> ADP + D-Fructose 1,6-bisphosphate (R00756, EC 2.7.1.11). Catalysed by 6-phosphofructokinase 1: pfkA (DP067_01915).
(4) D-Fructose 1,6-bisphosphate <=> D-Glyceraldehyde 3-phosphate. D-Fructose 1,6-bisphosphate <=> Glycerone phosphate + D-Glyceraldehyde 3-phosphate (R01068, EC 4.1.2.13). Catalysed by fructose-bisphosphate aldolase, class II: fba (DP067_03285).

[Further reactions]
* 3-Phospho-D-glycerate <=> 3-Phospho-D-glyceroyl phosphate. ATP + 3-Phospho-D-glycerate <=> ADP + 3-Phospho-D-glyceroyl phosphate (R01512, EC 2.7.2.3). Catalysed by phosphoglycerate kinase: pgk (DP067_00645).
* 3-Phospho-D-glyceroyl phosphate <=> D-Glyceraldehyde 3-phosphate. D-Glyceraldehyde 3-phosphate + Orthophosphate + NAD+ <=> 3-Phospho-D-glyceroyl phosphate + NADH + H+ (R01061, EC 1.2.1.12). Catalysed by glyceraldehyde 3-phosphate dehydrogenase (phosphorylating): gap (DP067_00400).
* D-Erythrose 4-phosphate + Glycerone phosphate <=> Sedoheptulose 1,7-bisphosphate. Sedoheptulose 1,7-bisphosphate <=> Glycerone phosphate + D-Erythrose 4-phosphate (R01829, EC 4.1.2.13). Catalysed by fructose-bisphosphate aldolase, class II: fba.
* Glycine <=> L-Serine. 5,10-Methylenetetrahydrofolate + Glycine + H2O <=> Tetrahydrofolate + L-Serine (R00945, EC 2.1.2.1). Catalysed by glycine hydroxymethyltransferase: glyA (DP067_00760).
* 2-Phospho-D-glycerate <=> Phosphoenolpyruvate. 2-Phospho-D-glycerate <=> Phosphoenolpyruvate + H2O (R00658, EC 4.2.1.11). Catalysed by enolase 1/2/3: DP067_02590.
* D-Fructose 6-phosphate <=> alpha-D-Glucose 6-phosphate. alpha-D-Glucose 6-phosphate <=> D-Fructose 6-phosphate (R13199, EC 5.3.1.9). Catalysed by glucose-6-phosphate isomerase: DP067_01235.
* alpha-D-Glucose 6-phosphate <=> beta-D-Glucose 6-phosphate (R02739, EC 5.3.1.9). Catalysed by glucose-6-phosphate isomerase: DP067_01235.
* Acetate <=> Acetyl phosphate. ATP + Acetate <=> ADP + Acetyl phosphate (R00315, EC 2.7.2.1). Catalysed by acetate kinase: DP067_03695.
* Ascorbate <=> L-Ascorbate 6-phosphate. Protein N(pi)-phospho-L-histidine + Ascorbate <=> Protein histidine + L-Ascorbate 6-phosphate (R07671, EC 2.7.1.194). Catalysed by ascorbate PTS system EIIA or EIIAB component: DP067_03820.
* Pyruvate <=> Phosphoenolpyruvate. ATP + Pyruvate <=> ADP + Phosphoenolpyruvate (R00200, EC 2.7.1.40). Catalysed by pyruvate kinase: pyk (DP067_03715).
* Pyruvate <=> Acetyl-CoA. Pyruvate + CoA + NAD+ <=> Acetyl-CoA + CO2 + NADH + H+ (R00209, EC 1.2.1.104). Catalysed by pyruvate dehydrogenase E1 component subunit alpha: pdhA (DP067_04045); pyruvate dehydrogenase E1 component subunit beta: DP067_04050; dihydrolipoyl dehydrogenase: lpdA (DP067_04060); pyruvate dehydrogenase E2 component (dihydrolipoyllysine-residue acetyltransferase): DP067_04055.
* 2-Oxoglutarate <=> Succinyl-CoA. 2-Oxoglutarate + CoA + NAD+ <=> Succinyl-CoA + CO2 + NADH + H+ (R08549, EC 1.2.1.105). Catalysed by dihydrolipoyl dehydrogenase: lpdA.
* L-Serine <=> 5,10-Methylenetetrahydromethanopterin. L-Serine + 5,6,7,8-Tetrahydromethanopterin <=> 5,10-Methylenetetrahydromethanopterin + Glycine + H2O (R09099, EC 2.1.2.1). Catalysed by glycine hydroxymethyltransferase: glyA.
* 2-Phospho-D-glycerate <=> 3-Phospho-D-glycerate (R01518, EC 5.4.2.12). Catalysed by 2,3-bisphosphoglycerate-independent phosphoglycerate mutase: DP067_02645.
* alpha-D-Glucose 6-phosphate <=> beta-D-Fructose 6-phosphate (R02740, EC 5.3.1.9). Catalysed by glucose-6-phosphate isomerase: DP067_01235.
* D-Fructose 1-phosphate <=> Glycerone phosphate. D-Fructose 1-phosphate <=> Glycerone phosphate + D-Glyceraldehyde (R02568, EC 4.1.2.13). Catalysed by fructose-bisphosphate aldolase, class II: fba.
* D-Fructose <=> D-Fructose 1-phosphate. Protein N(pi)-phospho-L-histidine + D-Fructose <=> Protein histidine + D-Fructose 1-phosphate (R03232, EC 2.7.1.202). Catalysed by fructose PTS system EIIA component: DP067_00295; fructose PTS system EIIBC or EIIC component: DP067_04075.

[Modules complete in this genome]
* Phosphate acetyltransferase-acetate kinase pathway, acetyl-CoA => acetate (M00579)
